AGORA2 Streptococcus pneumoniae 7286 06: Pyrimidine synthesis
Organism: Streptococcus pneumoniae 7286 06
22 reactions and 15 genes.

1. Carbamoyl-Phosphate Synthase (Glutamine-Hydrolysing) (CBPS), EC 6.3.5.5
   2 ATP + L-glutamine + H2O + Bicarbonate -> 2 ADP + Carbamoyl phosphate + L-glutamate + 2 H+ + phosphate  (cytosol)
   Genes: 760869.3.714_1.peg or 760869.3.715_4.peg

2. aspartate carbamoyltransferase (ASPCT), EC 2.1.3.2
   L-aspartate + Carbamoyl phosphate -> N-Carbamoyl-L-aspartate + H+ + phosphate  (cytosol)
   Genes: 760869.3.716_5.peg

3. Dihydroorotase (DHORTS), EC 3.5.2.3
   (S)-dihydroorotate + H2O <-> N-Carbamoyl-L-aspartate + H+  (cytosol)
   Genes: 760869.3.613_6.peg

4. CTP Synthase (Glutamine) (CTPS2), EC 6.3.4.2
   ATP + L-glutamine + H2O + UTP -> ADP + CTP + L-glutamate + 2 H+ + phosphate  (cytosol)
   Genes: 760869.3.477_19.peg

5. Fumarate dependent DHORD (DHORDfum), EC 1.3.98.1
   (S)-dihydroorotate + Fumarate -> Orotate + Succinate  (cytosol)
   Genes: 760869.3.889_9.peg

6. Orotidine-5-phosphate pyrophosphate phosphoribosyltransferase (OROTPT), EC 2.4.2.10
   Orotate + 5-Phospho-alpha-D-ribose 1-diphosphate -> Orotidine 5-phosphate + Diphosphate  (cytosol)
   Genes: 760869.3.952_13.peg

7. Orotidine-5-Phosphate Decarboxylase (OMPDC), EC 4.1.1.23
   H+ + Orotidine 5-phosphate -> CO2 + UMP  (cytosol)
   Genes: 760869.3.953_14.peg

8. Uridine Kinase (ATP:Uridine) (URIK1), EC 2.7.1.213, 2.7.1.48
   ATP + Uridine -> ADP + H+ + UMP  (cytosol)
   Genes: SPAR128_RS06285

9. cytidine kinase (dCTP:Cytidine) (URIK10), EC 2.7.1.48
   Cytidine + dCTP -> CMP + dCDP + H+  (cytosol)
   Genes: SPAR128_RS06285

10. cytidine kinase (dUTP:Cytidine) (URIK11), EC 2.7.1.48
   Cytidine + dUTP -> CMP + dUDP + H+  (cytosol)
   Genes: SPAR128_RS06285

11. cytidine kinase (dATP:Cytidine) (URIK12), EC 2.7.1.48
   Cytidine + dATP -> CMP + dADP + H+  (cytosol)
   Genes: SPAR128_RS06285

12. cytidine kinase (dGTP:Cytidine) (URIK13), EC 2.7.1.48
   Cytidine + dGTP -> CMP + dGDP + H+  (cytosol)
   Genes: SPAR128_RS06285

13. cytidine kinase (dTTP:Cytidine) (URIK14), EC 2.7.1.48
   Cytidine + dTTP -> CMP + dTDP + H+  (cytosol)
   Genes: SPAR128_RS06285

14. uridine kinase (GTP:Uridine) (URIK2), EC 2.7.1.48
   GTP + Uridine -> GDP + H+ + UMP  (cytosol)
   Genes: SPAR128_RS06285

15. uridine kinase (ITP:Uridine) (URIK3), EC 2.7.1.48
   ITP(3-) + Uridine -> H+ + IDP(3-) + UMP  (cytosol)
   Genes: SPAR128_RS06285

16. uridine kinase (UTP:Uridine) (URIK4), EC 2.7.1.48
   Uridine + UTP -> H+ + UDP + UMP  (cytosol)
   Genes: SPAR128_RS06285

17. uridine kinase (dCTP:Uridine) (URIK5), EC 2.7.1.48
   dCTP + Uridine -> dCDP + H+ + UMP  (cytosol)
   Genes: SPAR128_RS06285

18. uridine kinase (dUTP:Uridine) (URIK6), EC 2.7.1.48
   dUTP + Uridine -> dUDP + H+ + UMP  (cytosol)
   Genes: SPAR128_RS06285

19. uridine kinase (dATP:Uridine) (URIK7), EC 2.7.1.48
   dATP + Uridine -> dADP + H+ + UMP  (cytosol)
   Genes: SPAR128_RS06285

20. uridine kinase (dGTP:Uridine) (URIK8), EC 2.7.1.48
   dGTP + Uridine -> dGDP + H+ + UMP  (cytosol)
   Genes: SPAR128_RS06285

21. uridine kinase (dTTP:Uridine) (URIK9), EC 2.7.1.48
   dTTP + Uridine -> dTDP + H+ + UMP  (cytosol)
   Genes: SPAR128_RS06285

22. yUMP synthetase (YUMPS), EC 4.2.1.70
   alpha-D-Ribose 5-phosphate + uracil <-> H2O + Pseudouridine 5-phosphate  (cytosol)
   Genes: (SPAR128_RS06290 and SPAR128_RS10210) or (SPAR128_RS11440 and unknown genes and SPAR128_RS08775 and (SPAR128_RS04560 or SPAR128_RS07750))